KBase model GCF_000815185.1: Transport
Organism: Xanthomonas sacchari
38 reactions and 39 genes.
The model file names no subsystems; reactions are grouped by the subsystem or pathway that their identifiers have in BiGG, VMH, KEGG or MetaCyc, so a group may be only a fragment of its pathway.

- H+ [extracellular space] + Fumarate [extracellular space] <-> H+ [cytosol] + Fumarate [cytosol]. Transport of dicarboxylates, extracellular (EC 2.A.56.-.-), encoded by SB85_RS12935 or SB85_RS17120.
- Succinate [extracellular space] + H+ [extracellular space] <-> Succinate [cytosol] + H+ [cytosol]. Transport of succinate, extracellular (EC 2.A.56.-.-), encoded by SB85_RS12935 or SB85_RS17120.
- H2O [cytosol] + ATP [cytosol] + L-methionine R-oxide [extracellular space] -> ADP [cytosol] + Phosphate [cytosol] + H+ [cytosol] + L-methionine R-oxide [cytosol]. L-methionine R-oxide transport via ABC system, encoded by SB85_RS10015 and SB85_RS10020.
- H2O [cytosol] + ATP [cytosol] + Pb [cytosol] -> ADP [cytosol] + Phosphate [cytosol] + H+ [cytosol] + Pb [extracellular space]. Lead (Pb+2) ABC transporter, encoded by SB85_RS09795 and SB85_RS15545.
- Glycine [extracellular space] + H+ [extracellular space] <-> Glycine [cytosol] + H+ [cytosol]. glycine transport in/out via proton symport (EC 2.A.3.1.-), encoded by SB85_RS10485.
- H+ [extracellular space] + ARSENOBETAINE [extracellular space] <-> H+ [cytosol] + ARSENOBETAINE [cytosol]. arsenobetaine transport in via proton symport, encoded by SB85_RS17285.
- PPi [cytosol] + H+ [cytosol] -> PPi [extracellular space] + H+ [extracellular space]. phosphate ABC transporter permease protein, encoded by SB85_RS19950.
- Phosphoenolpyruvate [cytosol] + Salicin [extracellular space] <-> Pyruvate [cytosol] + Salicin-6P [cytosol]. salicin transport via PEP:Pyr PTS, encoded by SB85_RS20040 and SB85_RS19425.
- NH3 [extracellular space] <-> NH3 [cytosol]. Ammonia transport via diffusion, encoded by SB85_RS13600.
- 0.5 O2 [cytosol] + 2.5 H+ [cytosol] + Ubiquinol-8 [cytosol] -> H2O [cytosol] + 2.5 H+ [extracellular space] + Ubiquinone-8 [cytosol]. cytochrome oxidase bo3 (ubiquinol-8: 2.5 protons), encoded by SB85_RS06880 or SB85_RS06870 or SB85_RS06865 or SB85_RS06875 or (SB85_RS12120 and SB85_RS12125 and SB85_RS18440) or SB85_RS20430 or SB85_RS04530 or (SB85_RS18430 and SB85_RS18435).
- H+ [extracellular space] + Palmitate [extracellular space] <-> H+ [cytosol] + Palmitate [cytosol]. Hexadecanoate transport via proton symport, encoded by SB85_RS14990.
- H+ [extracellular space] + D-Serine [extracellular space] <-> H+ [cytosol] + D-Serine [cytosol]. D-serine transport via proton symport (EC 2.A.3.1.-), encoded by SB85_RS10485.
- L-Serine [extracellular space] + H+ [extracellular space] <-> L-Serine [cytosol] + H+ [cytosol]. SERt2 (EC 2.A.42.-.-), encoded by SB85_RS10485.
- H+ [extracellular space] + D-Alanine [extracellular space] <-> H+ [cytosol] + D-Alanine [cytosol]. D-alanine transport via proton symport (EC 2.A.3.1.-), encoded by SB85_RS10485 or SB85_RS10485.
- H2O [cytosol] + ATP [cytosol] + Thyminose [extracellular space] -> ADP [cytosol] + Phosphate [cytosol] + H+ [cytosol] + Thyminose [cytosol]. monosaccharide-transporting ATPase (EC 3.6.3.17), encoded by SB85_RS06770 and SB85_RS06765.
- Arsenate [cytosol] -> Arsenate [extracellular space]. Arsenate transporter, encoded by SB85_RS19450.
- Phosphate [cytosol] + H+ [cytosol] -> Phosphate [extracellular space] + H+ [extracellular space]. Inorganic phosphate transporter (EC 2.A.20.-.-), encoded by SB85_RS19950.
- Zn2+ [cytosol] + H+ [extracellular space] + K+ [extracellular space] <-> Zn2+ [extracellular space] + H+ [cytosol] + K+ [cytosol]. ZN2t4, encoded by SB85_RS02065 and SB85_RS06590.
- H+ [cytosol] + Na+ [extracellular space] <-> H+ [extracellular space] + Na+ [cytosol]. Proton sodium antiport, encoded by SB85_RS10240 or SB85_RS10240.
- H+ [extracellular space] + BET [extracellular space] <-> H+ [cytosol] + BET [cytosol]. Glycine betaine transport via proton symport, reversible (EC 2.A.1.6.-), encoded by SB85_RS17285.
- H+ [extracellular space] + Myristic acid [extracellular space] <-> H+ [cytosol] + Myristic acid [cytosol]. Tetradecanoate transport via proton symport, encoded by SB85_RS14990.
- Co2+ [cytosol] <-> Co2+ [extracellular space]. cobalt transport in/out via permease (no H+), encoded by SB85_RS10480 and SB85_RS04605.
- H2O [cytosol] + ATP [cytosol] + L-Methionine S-oxide [extracellular space] -> ADP [cytosol] + Phosphate [cytosol] + H+ [cytosol] + L-Methionine S-oxide [cytosol]. L-methionine S-oxide transport via ABC system, encoded by SB85_RS10020 and SB85_RS10015.
- Cl- [cytosol] <-> Cl- [extracellular space]. chlorideion transport out via diffusion, encoded by SB85_RS02075 and SB85_RS00395.
- H+ [extracellular space] + K+ [extracellular space] + Cd2+ [cytosol] <-> H+ [cytosol] + K+ [cytosol] + Cd2+ [extracellular space]. cadminum transport out via antiport, encoded by SB85_RS02065 and SB85_RS06590.
- Sulfate [extracellular space] + H+ [extracellular space] <-> Sulfate [cytosol] + H+ [cytosol]. sulfate transport in via proton symport (EC 2.A.53.-.-), encoded by SB85_RS13930.
- 0.5 O2 [cytosol] + 6 H+ [cytosol] + 2 Cytochrome c2+ [cytosol] <-> H2O [cytosol] + 4 H+ [extracellular space] + 2 Cytochrome c3+ [cytosol]. cytochrome-c oxidase (H+/e- = 2) (EC 1.9.3.1), encoded by SB85_RS15015 and SB85_RS15025 and SB85_RS15010.
- H2O [cytosol] + ATP [cytosol] + D-Ribose [cytosol] -> ADP [cytosol] + Phosphate [cytosol] + H+ [cytosol] + D-Ribose [extracellular space]. D-ribose transport out via ABC system (EC 3.A.1.2.-), encoded by SB85_RS06770 and SB85_RS06765.
- O2 [extracellular space] <-> O2 [cytosol]. O2 transport via diffusion, no gene assigned.
- H+ [extracellular space] + ocdca [extracellular space] <-> H+ [cytosol] + ocdca [cytosol]. Octadecanoate transport via proton symport, encoded by SB85_RS14990.
- H+ [extracellular space] + L-Malate [extracellular space] <-> H+ [cytosol] + L-Malate [cytosol]. Maltose permease MAL31 (EC 2.A.56.-.-), encoded by SB85_RS17120.
- CO2 [extracellular space] <-> CO2 [cytosol]. CO2 transporter via diffusion, no gene assigned.
- H2O [cytosol] + ATP [cytosol] + Cu2+ [extracellular space] -> ADP [cytosol] + Phosphate [cytosol] + Cu2+ [cytosol] + H+ [cytosol]. Copper transport via ABC system, encoded by SB85_RS09795 and SB85_RS15545.
- H2O [cytosol] + ATP [cytosol] + Cu2+ [cytosol] -> ADP [cytosol] + Phosphate [cytosol] + Cu2+ [extracellular space] + H+ [cytosol]. Copper-transporting ATPase (EC 3.6.3.-, 3.6.3.4, 3.A.3.-.-), encoded by SB85_RS09795 and SB85_RS15545.
- H2O [cytosol] + ATP [cytosol] + Mg [extracellular space] -> ADP [cytosol] + Phosphate [cytosol] + H+ [cytosol] + Mg [cytosol]. Mg2+-importing ATPase (EC 3.6.3.2, 7.2.2.m), no gene assigned.
- Mg [cytosol] <-> Mg [extracellular space]. magnesium transport in/out via permease (no H+) (EC 1.A.35.-.-), encoded by SB85_RS10480 and SB85_RS04605.
- L-Proline [cytosol] <-> L-Proline [extracellular space]. EX_pro_L_e, encoded by SB85_RS10745.
- H+ [extracellular space] + L-Proline [extracellular space] <-> H+ [cytosol] + L-Proline [cytosol]. L-proline transport in via proton symport, encoded by SB85_RS10745.